One subsystem of Generated from BioCyc Pathway/Genome Database (SystemsBioinformatics/pub-data), a genome-scale metabolic model of an organism or community that the file does not name: 4 reactions and 2 genes.
The model file names no subsystems; reactions are grouped by the subsystem or pathway that their identifiers have in BiGG, VMH, KEGG or MetaCyc, so a group may be only a fragment of its pathway.

1. THIOESTER-RXN-CPD-14675/WATER//PRISTANATE/CO-A/PROTON.40., EC 3.1.2.2
   pristanoyl-CoA + H2O => pristanate + coenzyme A + H+  (CCO-CYTOSOL)
   Genes: (BP2807) or (BP1733)

2. THIOESTER-RXN-CPD-10267/WATER//CPD-3617/CO-A/PROTON.38., EC 3.1.2.2
   decanoyl-CoA + H2O => decanoate + coenzyme A + H+  (CCO-CYTOSOL)
   Genes: (BP2807) or (BP1733)

3. THIOESTER-RXN-CPD-196/WATER//CPD-195/CO-A/PROTON.35., EC 3.1.2.2
   octanoyl-CoA + H2O => octanoate + coenzyme A + H+  (CCO-CYTOSOL)
   Genes: (BP2807) or (BP1733)

4. THIOESTER-RXN-CPD-17638/WATER//CPD-17637/CO-A/PROTON.39., EC 3.1.2.2
   7-hydroxylauroyl-CoA + H2O => 7-hydroxylaurate + coenzyme A + H+  (CCO-CYTOSOL)
   Genes: (BP2807) or (BP1733)

Genes: BP2807, BP1733

Subsystem: acyl-CoA hydrolysis